SRR9219833.asm1 (Gibbons-Lab/2021_microbiome_course_data): Folate biosynthesis
Organism: an organism or community that the file does not name
5 reactions and 3 genes.
The model file names no subsystems; reactions are grouped by the subsystem or pathway that their identifiers have in BiGG, VMH, KEGG or MetaCyc, so a group may be only a fragment of its pathway.

- Folate + H+ + NADH → 7,8-Dihydrofolate + NAD+ in the cytosol. Dihydrofolate:NAD+ oxidoreductase (EC 1.5.1.3), encoded by k141_39_431.
- Dihydroneopterin → 2 Amino 4 hydroxy 6 hydroxymethyl 7 8 dihydropteridine + Glycolaldehyde in the cytosol. Dihydroneopterin aldolase, encoded by k141_39_455.
- 2 Amino 4 hydroxy 6 hydroxymethyl 7 8 dihydropteridine + 4-Aminobenzoate → Dihydropteroate + H2O in the cytosol. Dihydropteroate synthase, encoded by k141_39_454.
- Folate + 2 H+ + 2 NADH → 2 NAD+ + 5,6,7,8-Tetrahydrofolate in the cytosol. 5,6,7,8-Tetrahydrofolate:NAD+ oxidoreductase (EC 1.5.1.3), encoded by k141_39_431.
- Folate + 2 H+ + 2 NADPH → 2 NADP+ + 5,6,7,8-Tetrahydrofolate in the cytosol. 5,6,7,8-Tetrahydrofolate:NADP+ oxidoreductase (EC 1.5.1.3), encoded by k141_39_431.

Genes: k141_39_431, k141_39_455, k141_39_454